One subsystem of bin_41 (hariszaf/microbetag), a genome-scale metabolic model of an organism or community that the file does not name: 15 reactions and 22 genes.
The model file names no subsystems; reactions are grouped by the subsystem or pathway that their identifiers have in BiGG, VMH, KEGG or MetaCyc, so a group may be only a fragment of its pathway.

1. FRD, EC 1.3.5.1
   Flavin adenine dinucleotide reduced + Fumarate → Flavin adenine dinucleotide oxidized + Succinate  (cytosol)
   Genes: bin_41_peg_7604 and bin_41_peg_7605
   Rhea 30343, 30344; KEGG R00408; MetaNetX MNXR99636

2. Succinyl-CoA synthetase (ADP-forming), EC 6.2.1.5
   ATP + Coenzyme A + Succinate ⇌ ADP + Phosphate + Succinyl-CoA  (cytosol)
   Genes: bin_41_peg_434 or (bin_41_peg_433 and bin_41_peg_434)
   Rhea 17661, 17662; KEGG R00405; MetaNetX MNXR104635

3. Fumarate reductase
   Fumarate + Menaquinol 8 → Menaquinone 8 + Succinate  (cytosol)
   Genes: bin_41_peg_7604 or (bin_41_peg_7604 and bin_41_peg_7605)
   Rhea 29215, 29216; MetaNetX MNXR99637

4. Fumarate reductase, EC 1.3.99.1
   2-Demethylmenaquinol 8 + Fumarate → 2-Demethylmenaquinone 8 + Succinate  (cytosol)
   Genes: bin_41_peg_7604 or (bin_41_peg_7604 and bin_41_peg_7605)
   MetaNetX MNXR99639

5. Fumarase, EC 4.2.1.2
   Fumarate + H2O ⇌ L-Malate  (cytosol)
   Genes: bin_41_peg_3878
   Rhea 12460, 12461; KEGG R01082; MetaNetX MNXR99705

6. Malate dehydrogenase, EC 1.1.1.299, 1.1.1.37
   L-Malate + Nicotinamide adenine dinucleotide ⇌ H+ + Nicotinamide adenine dinucleotide - reduced + Oxaloacetate  (cytosol)
   Genes: bin_41_peg_1716 or bin_41_peg_2176 or bin_41_peg_3095
   Rhea 21432, 21433; KEGG R00342; MetaNetX MNXR101439

7. Citrate synthase, EC 2.3.3.1, 2.3.3.16, 2.3.3.3
   Acetyl-CoA + H2O + Oxaloacetate → Citrate + Coenzyme A + H+  (cytosol)
   Genes: bin_41_peg_1202 or bin_41_peg_3585 or bin_41_peg_4574
   Rhea 16845, 16846; KEGG R00351; MetaNetX MNXR96920

8. Aconitate hydratase, EC 4.2.1.3
   Citrate ⇌ Isocitrate  (cytosol)
   Genes: bin_41_peg_1068 or bin_41_peg_2543
   Rhea 10336, 10337; KEGG R01324; MetaNetX MNXR95384

9. Aconitase (half-reaction B, Isocitrate hydro-lyase), EC 4.2.1.3
   Cis-Aconitate + H2O ⇌ Isocitrate  (cytosol)
   Genes: bin_41_peg_1068 or bin_41_peg_2543
   Rhea 22144, 22145; KEGG R01900; MetaNetX MNXR95387

10. Isocitrate dehydrogenase (NADP), EC 1.1.1.42
   Isocitrate + Nicotinamide adenine dinucleotide phosphate ⇌ 2-Oxoglutarate + CO2 + Nicotinamide adenine dinucleotide phosphate - reduced  (cytosol)
   Genes: bin_41_peg_439
   Rhea 19629, 19630; KEGG R00267; MetaNetX MNXR100781

11. 2-Oxogluterate dehydrogenase, EC 1.2.1.52, 1.2.4.2, 1.8.1.4, 2.3.1.61
   2-Oxoglutarate + Coenzyme A + Nicotinamide adenine dinucleotide → CO2 + Nicotinamide adenine dinucleotide - reduced + Succinyl-CoA  (cytosol)
   Genes: bin_41_peg_6460 or bin_41_peg_7712 or (bin_41_peg_4016 and bin_41_peg_7712) or (bin_41_peg_6460 and bin_41_peg_7712) or (bin_41_peg_2586 and bin_41_peg_880 and bin_41_peg_881)
   Rhea 27786, 27787; KEGG R08549; MetaNetX MNXR95655

12. 2 oxoglutarate decarboxylase, EC 4.1.1.71
   2-Oxoglutarate + H+ → CO2 + Succinic semialdehyde  (cytosol)
   Genes: bin_41_peg_7004
   Rhea 10524, 10525; KEGG R00272; MetaNetX MNXR102243

13. Aconitase (half-reaction A, Citrate hydro-lyase), EC 4.2.1.3
   Citrate ⇌ Cis-Aconitate + H2O  (cytosol)
   Genes: bin_41_peg_1068 or bin_41_peg_2543
   Rhea 10228, 10229; KEGG R01325; MetaNetX MNXR95386

14. Citrate lyase, EC 4.1.3.6
   Citrate → Acetate + Oxaloacetate  (cytosol)
   Genes: bin_41_peg_1890
   Rhea 10760, 10761; KEGG R00362; MetaNetX MNXR96731

15. Succinate dehydrogenase, EC 1.3.5.1
   Flavin adenine dinucleotide reduced + Fumarate → Flavin adenine dinucleotide oxidized + Succinate  (cytosol)
   Genes: bin_41_peg_7604 and bin_41_peg_7605
   Rhea 30343, 30344; KEGG R00408; MetaNetX MNXR99636

Genes: bin_41_peg_1068, bin_41_peg_2543, bin_41_peg_6460, bin_41_peg_7712, bin_41_peg_4016, bin_41_peg_2586, bin_41_peg_880, bin_41_peg_881, bin_41_peg_1890, bin_41_peg_1202, bin_41_peg_3585, bin_41_peg_4574, bin_41_peg_7604, bin_41_peg_7605, bin_41_peg_3878, bin_41_peg_439, bin_41_peg_1716, bin_41_peg_2176, bin_41_peg_3095, bin_41_peg_7004, bin_41_peg_434, bin_41_peg_433

Subsystem: Citric Acid Cycle